De Novo Triacylglycerol Biosynthesis TG(i-24:0/i-13:0/8:0) (SMP0043013, PW043917)

Organism: Homo sapiens
Category: Metabolic

Summary:
A triglyceride (TG, triacylglycerol, TAG, or triacylglyceride) is an ester derived from glycerol and three fatty acids. Triglycerides are the main constituents of body fat in humans and other animals, as well as vegetable fat. They are also present in the blood to enable the bidirectional transference of adipose fat and blood glucose from the liver, and are a major component of human skin oils. (Wikipedia) De novo biosynthesis of triglycerides is also known as the phosphatidic acid pathway, and it is mainly associated with the liver and adipose tissue. All membrane-localized enzymes are coloured dark green in the image. First, dihydroxyacetone phosphate (or glycerone phosphate) from glycolysis is used by the cytosolic enzyme glycerol-3-phosphate dehydrogenase [NAD(+)] to synthesize sn-glycerol 3-phosphate. Second, the mitochondrial outer membrane enzyme glycerol-3-phosphate acyltransferase esterifies an acyl-group to the sn-1 position of sn-glycerol 3-phosphate to form 1-acyl-sn-glycerol 3-phosphate (lysophosphatidic acid or LPA). The next three steps are localized to the endoplasmic reticulum membrane. The enzyme 1-acyl-sn-glycerol-3-phosphate acyltransferase converts LPA into phosphatidic acid (1,2-diacyl-sn-glycerol 3-phosphate) by esterifying an acyl-group to the sn-2 position of the glycerol backbone. Next, magnesium-dependent phosphatidate phosphatase catalyzes the conversion of phosphatidic acid into diacylglycerol. Last, the enzyme diacylglycerol O-acyltransferase synthesizes triacylglycerol from diacylglycerol and a fatty acyl-CoA.

Proteins:
Glycerol-3-phosphate acyltransferase 1, mitochondrial (GPAM, Q9HCL2); Glycerol-3-phosphate dehydrogenase [NAD(+)], cytoplasmic (GPD1, P21695); 1-acyl-sn-glycerol-3-phosphate acyltransferase alpha (AGPAT1, Q99943); Diacylglycerol O-acyltransferase 1 (DGAT1, O75907); Phosphatidate phosphatase LPIN1 (LPIN1, Q14693)

Metabolites:
Coenzyme A; DG(i-24:0/i-13:0/0:0); Dihydroxyacetone phosphate; Glycerol 3-phosphate; Hydrogen Ion; Isotetracosanoyl-CoA; Isotridecanoyl-CoA; LPA(i-24:0/0:0); NAD; NADH; Octanoyl-CoA; PA(i-24:0/i-13:0); Phosphate; TG(i-24:0/i-13:0/8:0); Water

Steps:
1. NADH + Dihydroxyacetone phosphate + Hydrogen Ion => NAD + Glycerol 3-phosphate; catalysed by Glycerol-3-phosphate dehydrogenase [NAD(+)], cytoplasmic (GPD1)
2. Isotetracosanoyl-CoA + Glycerol 3-phosphate => Coenzyme A + LPA(i-24:0/0:0); catalysed by Glycerol-3-phosphate acyltransferase 1, mitochondrial (GPAM)
3. LPA(i-24:0/0:0) + Isotridecanoyl-CoA => Coenzyme A + PA(i-24:0/i-13:0); catalysed by 1-acyl-sn-glycerol-3-phosphate acyltransferase alpha (AGPAT1)
4. Water + PA(i-24:0/i-13:0) => Phosphate + DG(i-24:0/i-13:0/0:0); catalysed by Phosphatidate phosphatase LPIN1 (LPIN1)
5. Octanoyl-CoA + DG(i-24:0/i-13:0/0:0) => Coenzyme A + TG(i-24:0/i-13:0/8:0); catalysed by Diacylglycerol O-acyltransferase 1 (DGAT1)

Linked pathways:
Glycolysis via Dihydroxyacetone phosphate

References:
PMID 18238778, PMID 21873652, PMID 16214399, PMID 8944226, PMID 24549054, PMID 7772607, PMID 14702039, PMID 17974005